Butanoate metabolism in Mesorhizobium ciceri bv. biserrulae (strain HAMBI 2942 / LMG 23838 / WSM1271)
Subsystem of Path2Models BMID000000140976, a genome-scale metabolic model of Mesorhizobium ciceri bv. biserrulae (strain HAMBI 2942 / LMG 23838 / WSM1271). It holds 26 reactions and 65 genes.
The model assigns no subsystems; reactions are grouped by the KEGG pathway of their KEGG reaction, so a group may be only a fragment of its pathway. Arrows are two-way because the pipeline did not curate directions.

1. (S)-3-Hydroxybutanoyl-CoA hydro-lyase, EC 4.2.1.-, 4.2.1.116, 4.2.1.17, 4.2.1.55
   H2O + crotonoyl-CoA(4-) <=> (S)-3-hydroxybutanoyl-CoA(4-)  (intracellular)
   Genes: Mesci_6001 or Mesci_6037 or MetaCyc_GHQ5_110_MONOMER or MetaCyc_GHQ5_430_MONOMER or MetaCyc_GHQ5_1886_MONOMER or MetaCyc_GHQ5_4487_MONOMER or MetaCyc_GHQ5_4542_MONOMER or MetaCyc_GHQ5_4722_MONOMER or MetaCyc_GHQ5_5116_MONOMER or MetaCyc_GHQ5_6056_MONOMER or MetaCyc_GHQ5_6100_MONOMER

2. (S)-3-Hydroxybutanoyl-CoA:NAD+ oxidoreductase, EC 1.1.1.157, 1.1.1.211, 1.1.1.35
   H(+) + NADH(2-) + acetoacetyl-CoA(4-) <=> (S)-3-hydroxybutanoyl-CoA(4-) + NAD(+)  (intracellular)
   Genes: Mesci_1071 or Mesci_6001 or Mesci_1574 or Mesci_2021

3. (S)-3-Hydroxybutanoyl-CoA 3-epimerase, EC 5.1.2.3
   (R)-3-hydroxybutanoyl-CoA(4-) <=> (S)-3-hydroxybutanoyl-CoA(4-)  (intracellular)
   Genes: Mesci_6001

4. (S)-3-Hydroxybutanoyl-CoA:NADP+ oxidoreductase, EC 1.1.1.157, 1.1.1.35
   H(+) + acetoacetyl-CoA(4-) + NADPH <=> (S)-3-hydroxybutanoyl-CoA(4-) + NADP(+)  (intracellular)
   Genes: Mesci_1574 or Mesci_2021 or Mesci_1071 or Mesci_6001

5. Succinate-semialdehyde:NADP+ oxidoreductase, EC 1.2.1.16, 1.2.1.79
   2 H(+) + succinate(2-) + NADPH <=> 4-oxobutanoate + H2O + NADP(+)  (intracellular)
   Genes: Mesci_3425 or Mesci_5386 or Mesci_5665 or Mesci_5685 or MetaCyc_GHQ5_3465_MONOMER or MetaCyc_GHQ5_5727_MONOMER

6. (R)-3-Hydroxybutanoyl-CoA:NADP+ oxidoreductase, EC 1.1.1.36
   H(+) + acetoacetyl-CoA(4-) + NADPH <=> (R)-3-hydroxybutanoyl-CoA(4-) + NADP(+)  (intracellular)
   Genes: Mesci_1328

7. R04254, EC 2.3.1.-
   CoA + poly(3-hydroxybutyrate) <=> (R)-3-hydroxybutanoyl-CoA(4-)  (intracellular)
   Genes: Mesci_4219

8. (3R)-3-Hydroxybutanoyl-CoA hydro-lyase, EC 1.1.1.36, 4.2.1.55
   H2O + crotonoyl-CoA(4-) <=> (R)-3-hydroxybutanoyl-CoA(4-)  (intracellular)

9. R03545, EC 1.1.1.-
   H(+) + butanal + NADPH <=> butan-1-ol + NADP(+)  (intracellular)

10. R03544, EC 1.1.1.-
   H(+) + NADH(2-) + butanal <=> butan-1-ol + NAD(+)  (intracellular)

11. (R)-3-Hydroxybutanoate:NAD+ oxidoreductase, EC 1.1.1.30
   (R)-3-hydroxybutanoate + NAD(+) <=> H(+) + NADH(2-) + acetoacetate  (intracellular)
   Genes: Mesci_1333 or Mesci_1461 or MetaCyc_GHQ5_1343_MONOMER or MetaCyc_GHQ5_1472_MONOMER

12. Acetoacetate:CoA ligase (AMP-forming), EC 6.2.1.16
   diphosphate(3-) + acetoacetyl-CoA(4-) + AMP <=> CoA + acetoacetate + ATP  (intracellular)
   Genes: Mesci_2424

13. (S)-3-hydroxy-3-methylglutaryl-CoA acetoacetate-lyase (acetyl-CoA-forming), EC 4.1.3.4
   acetoacetate + acetyl-CoA(4-) <=> (3S)-3-hydroxy-3-methylglutaryl-CoA(5-)  (intracellular)

14. Succinate-semialdehyde:NAD+ oxidoreductase, EC 1.2.1.16, 1.2.1.24
   2 H(+) + NADH(2-) + succinate(2-) <=> 4-oxobutanoate + H2O + NAD(+)  (intracellular)
   Genes: Mesci_3425 or Mesci_5386 or Mesci_5665 or Mesci_5685

15. Butanoyl-CoA:(acceptor) 2,3-oxidoreductase, EC 1.3.1.44, 1.3.8.1, 1.3.99.2
   H(+) + NADH(2-) + crotonoyl-CoA(4-) <=> butanoyl-CoA + NAD(+)  (intracellular)
   Genes: Mesci_0109 or Mesci_6003

16. Butanoyl-CoA:oxygen 2-oxidoreductase, EC 1.3.3.6, 1.3.8.1, 1.3.8.7, 1.3.99.-, 1.3.99.2, 1.3.99.3
   H(+) + crotonoyl-CoA(4-) + FADH2 <=> H(+) + butanoyl-CoA + FAD  (intracellular)
   Genes: Mesci_0109 or Mesci_6003

17. 4-aminobutanoate:2-oxoglutarate aminotransferase, EC 2.6.1.19
   4-oxobutanoate + L-glutamate <=> 4-aminobutanoate + 2-oxoglutarate  (intracellular)
   Genes: Mesci_0044 or Mesci_5288 or Mesci_5413 or MetaCyc_GHQ5_44_MONOMER

18. 4-aminobutyrate transaminase (pyruvate dependent), EC 2.6.1.-, 2.6.1.96
   4-oxobutanoate + L-alanine zwitterion <=> 4-aminobutanoate + pyruvate  (intracellular)
   Genes: Mesci_5413 or Mesci_0044 or Mesci_5288

19. pyruvate:pyruvate acetaldehydetransferase (decarboxylating), EC 2.2.1.6, 4.1.3.18
   H(+) + 2 pyruvate <=> CO(2) + 2-acetyllactate  (intracellular)
   Genes: Mesci_0314 or Mesci_1514 or Mesci_2576 or Mesci_3112 or Mesci_3241 or Mesci_3242 or Mesci_5249 or MetaCyc_GHQ5_3247_MONOMER or MetaCyc_GHQ5_3277_MONOMER or MetaCyc_GHQ5_3278_MONOMER

20. pyruvate:ferredoxin 2-oxidoreductase (CoA-acetylating), EC 1.2.7.-, 1.2.7.1
   H(+) + CO(2) + reduced ferredoxin + acetyl-CoA(4-) <=> CoA + oxidized ferredoxin + pyruvate  (intracellular)
   Genes: Mesci_0884 or Mesci_0995 or Mesci_1463 or Mesci_1464 or Mesci_1465 or Mesci_2083 or Mesci_3695 or Mesci_3696 or Mesci_3697 or Mesci_3699

21. Acetyl-CoA:formate C-acetyltransferase, EC 1.97.1.4, 2.3.1.54
   CoA + pyruvate <=> acetyl-CoA(4-) + formate  (intracellular)
   Genes: Mesci_0884 or Mesci_0995 or Mesci_1463 or Mesci_1464 or Mesci_1465 or Mesci_2083 or Mesci_3695 or Mesci_3696 or Mesci_3697 or Mesci_3699

22. Acetyl-CoA:acetyl-CoA C-acetyltransferase, EC 2.3.1.16, 2.3.1.9
   CoA + acetoacetyl-CoA(4-) <=> 2 acetyl-CoA(4-)  (intracellular)
   Genes: Mesci_1329 or Mesci_4919 or Mesci_6002

23. (E)-Glutaconate CoA-transferase, EC 2.8.3.12
   H(+) + 2-hydroxyglutarate(2-) + acetyl-CoA(4-) <=> acetate + 2-Hydroxyglutaryl-CoA  (intracellular)
   Genes: Mesci_1093 or Mesci_1094

24. R05118, EC 3.1.1.75
   (R)-3-[(R)-3-hydroxybutanoyloxy]butanoate + Poly[(R)-3-hydroxybutanoate]x <=> H2O + poly(3-hydroxybutyrate)  (intracellular)
   Genes: Mesci_0854

25. Succinate:ubiquinone oxidoreductase, EC 1.3.5.1
   succinate(2-) + Ubiquinone <=> Ubiquinol + fumarate(2-)  (intracellular)
   Genes: Mesci_1015 or Mesci_1016 or Mesci_1017 or Mesci_1018

26. Maleate cis-trans-isomerase, EC 5.2.1.1
   fumarate(2-) <=> maleate(2-)  (intracellular)
   Genes: Mesci_2504 or Mesci_4174